Pentose and glucuronate interconversions in Escherichia coli O104 H4 str 01 09591
Subsystem of AGORA2 Escherichia coli O104 H4 str 01 09591, a genome-scale metabolic model of Escherichia coli O104 H4 str 01 09591, version 2.01. It holds 34 reactions and 44 genes.

reaction | equation | compartment | EC | gene rule | PMID
2DDPENGAL: 2-dehydro-3-deoxy-D-pentonate aldolase | 2-Dehydro-3-deoxy-L-pentonate <-> glycolaldehyde + Pyruvate | cytosol | - | WP_001198701.1 | -
DHDOFGA: 2-Dehydro-3-deoxy-D-fuconate glycolaldehyde | 2-Dehydro-3-deoxy-D-fuconate <-> (R)-lactaldehyde + Pyruvate | cytosol | - | WP_001198701.1 | -
LCARR: lacaldehyde reductase (R-propane-1,2-diol forming) | H+ + (R)-lactaldehyde + NADH <-> (R)-propane-1,2-diol + NAD+ | cytosol | 1.1.1.77 | HUSEC41_RS15785 or WP_000013588.1 | -
LCARRy: Lacaldehyde reductase (R-propane-1,2-diol forming), NADPH | H+ + (R)-lactaldehyde + NADPH <-> (R)-propane-1,2-diol + NADP+ | cytosol | 1.1.1.21 | WP_001058807.1 | -
A5PISO: arabinose-5-phosphate isomerase | D-ribulose 5-phosphate(2-) <-> D-Arabinose 5-phosphate | cytosol | 5.3.1.13 | HUSEC41_RS18530 or HUSEC41_RS16010 | -
ARABDPT: ATP:D-arabinose 5-phosphotransferase | D-Arabinose + ATP <-> ADP + D-Arabinose 5-phosphate + H+ | cytosol | - | HUSEC41_RS21420 | -
ABTLOR: L-Arabitol:NAD+ 1-oxidoreductase | L-arabinitol + NAD+ <-> L-arabinose + H+ + NADH | cytosol | - | WP_001058807.1 | -
ABTOXy: L-arabinitol:NADP oxidoreductase | L-arabinitol + NADP+ <-> L-arabinose + H+ + NADPH | cytosol | 1.1.1.21 | WP_001058807.1 | -
ARAI: L-arabinose isomerase | L-arabinose <-> L-Ribulose | cytosol | 5.3.1.4 | (WP_000151732.1 or HUSEC41_RS00305) or (HUSEC41_RS12005 or HUSEC41_RS09140 or WP_001170701.1) | -
ALTRH: altronate hydrolase | D-Altronate -> 2-Dehydro-3-deoxy-D-gluconate + H2O | cytosol | 4.2.1.7 | - | -
DDGLK: 2-dehydro-3-deoxygluconokinase | 2-Dehydro-3-deoxy-D-gluconate + ATP -> 2-Dehydro-3-deoxy-D-gluconate 6-phosphate + ADP + H+ | cytosol | 2.7.1.178, 2.7.1.45 | HUSEC41_RS20380 | -
DGC3D2: 2-deoxy-D-gluconate 3-dehydrogenase | 2-Dehydro-3-deoxy-D-gluconate + NAD+ <-> 2,5-Diketo-3-deoxy-D-gluconate + H+ + NADH | cytosol | - | WP_000603508.1 or HUSEC41_RS16005 | -
DOGDH: 2-deoxy-D-gluconate 3-dehydrogenase | 2-Deoxy-D-gluconate + NAD+ <-> 3-Dehydro-2-deoxy-D-gluconate + H+ + NADH | cytosol | - | HUSEC41_RS16005 or WP_000603508.1 | -
DRIBI: D ribose aldose ketose isomerase | D-ribose <-> D-ribulose | cytosol | - | HUSEC41_RS07450 | -
GDPKDME: GDP-4-keto-6-deoxy-D-mannose Epimerase | GDP-4-dehydro-6-deoxy-alpha-D-mannose(2-) <-> GDP-4-keto-6-L-deoxygalactose | cytosol | - | WP_000043594.1 | -
KDOGALR: GDP-4-keto-6-L-deoxygalactose Reductase | GDP-4-keto-6-L-deoxygalactose + H+ + NADPH <-> GDP-L-fucose(2-) + NADP+ | cytosol | - | WP_000043594.1 | -
GLCNOR: D-Gluconate:NAD+ 5-oxidoreductase | D-gluconate + NAD+ <-> 5-Dehydro-D-gluconate + H+ + NADH | cytosol | - | WP_000998695.1 | -
GLHAH: D-Galactono-1,4-lactone hydroxyacylhydrolase | gamma-D-Galactonolactone + H2O <-> D-Galactonate + H+ | cytosol | - | WP_000635545.1 | -
GLRNTPT: ATP:D-galacturonate 1-phosphotransferase | ATP + D-Galacturonate <-> ADP + D-Galacturonate 1-phosphate | cytosol | - | WP_001295424.1 | -
GUI1: glucuronate isomerase (D-glucuronate) | D-glucuronate <-> D-Fructuronate | cytosol | 5.3.1.12 | WP_000187441.1 or HUSEC41_RS17965 | -
MANAO: Mannonate oxidoreductase | D-Mannonate + NAD+ <-> D-Fructuronate + H+ + NADH | cytosol | 1.1.1.57 | (HUSEC41_RS08835 or HUSEC41_RS25030) or WP_000208220.1 | -
GUI2: glucuronate isomerase (D-galacturonate) | D-Galacturonate <-> D-Tagaturonate | cytosol | 5.3.1.12 | HUSEC41_RS17965 or WP_000187441.1 | -
TAGURr: tagaturonate reductase | D-Altronate + NAD+ <-> H+ + NADH + D-Tagaturonate | cytosol | 1.1.1.58 | HUSEC41_RS08665 or WP_000854624.1 | -
KG6PDC: 3-keto-L-gulonate 6-phosphate decarboxylase | 3-keto-L-gulonate-6-phosphate + H+ -> CO2 + L-Xylulose 5-phosphate | cytosol | 4.1.1.85 | HUSEC41_RS24540 | -
RB5PE: L-ribulose-5-phosphate 3-epimerase | L-Ribulose 5-phosphate <-> L-Xylulose 5-phosphate | cytosol | 5.1.3.22, 5.-.-.- | 1042803.5.3757_38.peg | -
MNNH: D-mannonate hydrolyase | D-Mannonate -> 2-Dehydro-3-deoxy-D-gluconate + H2O | cytosol | 4.2.1.8 | HUSEC41_RS25025 or WP_000438591.1 | -
PRKIN: ATP:D-ribulose-5-phosphate 1-phosphotransferase | ATP + D-ribulose 5-phosphate(2-) <-> ADP + H+ + D-Ribulose 1,5-bisphosphate | cytosol | 2.7.1.19 | WP_001274680.1 or HUSEC41_RS25375 | -
RBP4E: L-ribulose-phosphate 4-epimerase | L-Ribulose 5-phosphate <-> D-xylulose 5-phosphate(2-) | cytosol | 5.1.3.4 | WP_000888666.1 or HUSEC41_RS00300 | -
RMK2: Rhamnulokinase | ATP + L-xylulose <-> ADP + H+ + L-Xylulose 1-phosphate | cytosol | 2.7.1.5 | WP_000144118.1 or HUSEC41_RS22560 | -
UDPG46HL: UDP-glucose 4,6-hydro-lyase (UDP-4-dehydro-6-deoxy-D-glucose-forming) | UDPglucose <-> H2O + UDP-4-dehydro-6-deoxy-D-glucose | cytosol | - | HUSEC41_RS25025 or WP_000438591.1 | -
UDPGDr: UDPglucoseNAD+ oxidoreductase | H2O + 2 NAD+ + UDPglucose <-> 3 H+ + 2 NADH + UDP-D-glucuronate | cytosol | 1.1.1.22 | HUSEC41_RS11905 or WP_000704855.1 | -
XYLI1: xylose isomerase | aldehydo-D-xylose <-> D-xylulose | cytosol | 5.3.1.5 | (WP_001149592.1 or HUSEC41_RS20665) or (HUSEC41_RS23260 or WP_000789986.1) | -
3DGUR: 3-Dehydro-L-gulonate:NAD+ 2-oxidoreductase | 3-dehydro-L-gulonate + NADP+ <-> (4R,5S)-4,5,6-trihydroxy-2,3-dioxohexanoate + H+ + NADPH | cytosol | 1.1.1.130 | HUSEC41_RS20715 or HUSEC41_RS20715 | -
DOGULNR: 2,3 dioxo-L-gulonate reductase | (4R,5S)-4,5,6-trihydroxy-2,3-dioxohexanoate + H+ + NADH -> 3-dehydro-L-gulonate + NAD+ | cytosol | 1.1.1.- | HUSEC41_RS20715 or HUSEC41_RS20715 | -

Genes: WP_001198701.1, HUSEC41_RS20715, HUSEC41_RS18530, HUSEC41_RS16010, WP_001058807.1, HUSEC41_RS21420, WP_000151732.1, HUSEC41_RS00305, HUSEC41_RS12005, HUSEC41_RS09140, WP_001170701.1, HUSEC41_RS20380, WP_000603508.1, HUSEC41_RS16005, HUSEC41_RS07450, WP_000043594.1, WP_000998695.1, WP_000635545.1, WP_001295424.1, WP_000187441.1, HUSEC41_RS17965, HUSEC41_RS24540, HUSEC41_RS15785, WP_000013588.1, HUSEC41_RS08835, HUSEC41_RS25030, WP_000208220.1, HUSEC41_RS25025, WP_000438591.1, WP_001274680.1, HUSEC41_RS25375, 1042803.5.3757_38.peg, WP_000888666.1, HUSEC41_RS00300, WP_000144118.1, HUSEC41_RS22560, HUSEC41_RS08665, WP_000854624.1, HUSEC41_RS11905, WP_000704855.1, WP_001149592.1, HUSEC41_RS20665, HUSEC41_RS23260, WP_000789986.1